AA6 (Toepfer-Lab/C7-maize-syncom): Murein Biosynthesis
Organism: an organism or community that the file does not name
12 reactions and 13 genes.
The model file names no subsystems; reactions are grouped by the subsystem or pathway that their identifiers have in BiGG, VMH, KEGG or MetaCyc, so a group may be only a fragment of its pathway.

1. Murein D,D-carboxypeptidase (murein5p3p) (periplasm), EC 3.4.16.4
   H2O + Two linked disacharide pentapeptide and tripeptide murein units (uncrosslinked, middle of chain) → D-Alanine + Two linked disacharide tetrapeptide and tripeptide murein units (uncrosslinked, middle of chain)  (periplasm)
   Genes: WP_079214427.1 or WP_079215745.1 or WP_079217946.1 or WP_079218810.1

2. Murein polymerizing transglycosylase
   2 Undecaprenyl-diphospho-N-acetylmuramoyl-(N-acetylglucosamine)-L-ala-D-glu-meso-2,6-diaminopimeloyl-D-ala-D-ala [cytosol] → 2 H+ [cytosol] + Two linked disacharide pentapeptide murein units (uncrosslinked, middle of chain) [periplasm] + 2 Undecaprenyl diphosphate [cytosol]
   Genes: WP_079214515.1 or WP_079215853.1 or WP_079215855.1 or WP_420809746.1 or (WP_079214515.1 and WP_079215853.1) or (WP_079215853.1 and WP_079217114.1) or (WP_079215853.1 and WP_079217574.1) or (WP_079215853.1 and WP_420809746.1) or (WP_079214515.1 and WP_079215853.1 and WP_079217114.1) or (WP_079214515.1 and WP_079215853.1 and WP_079217574.1) or (WP_079215853.1 and WP_079217044.1 and WP_079217574.1) or (WP_079215853.1 and WP_079217114.1 and WP_420809746.1) or (WP_079215853.1 and WP_079217574.1 and WP_420809746.1)

3. Murein crosslinking transpeptidase 1A:(A2pm->D-ala) (periplasm)
   Two linked disacharide pentapeptide murein units (uncrosslinked, middle of chain) → D-Alanine + Two disacharide linked murein units, pentapeptide crosslinked tetrapeptide (A2pm->D-ala) (middle of chain)  (periplasm)
   Genes: WP_079217119.1 or WP_079217575.1 or WP_420809746.1 or (WP_079217119.1 and WP_079217575.1) or (WP_079217119.1 and WP_079217575.1 and WP_420809746.1)

4. Murein D,D-carboxypeptidase (murein5px4p) (periplasm), EC 3.4.16.4
   H2O + Two disacharide linked murein units, pentapeptide crosslinked tetrapeptide (A2pm->D-ala) (middle of chain) → D-Alanine + Two disacharide linked murein units, tetrapeptide corsslinked tetrapeptide (A2pm->D-ala) (middle of chain)  (periplasm)
   Genes: WP_079214427.1 or WP_079215745.1 or WP_079217946.1 or WP_079218810.1

5. Murein L,D-carboxypeptidase (murein5px4p) (periplasm), EC 3.4.17.13
   H2O + Two disacharide linked murein units, pentapeptide crosslinked tetrapeptide (A2pm->D-ala) (middle of chain) → D-Alanyl-D-alanine + Two disacharide linked murein units, tripeptide crosslinked tetrapeptide (A2pm->D-ala) (middle of chain)  (periplasm)

6. Murein crosslinking transpeptidase 1B:(A2pm->A2pm) (periplasm)
   Two linked disacharide pentapeptide murein units (uncrosslinked, middle of chain) → D-Alanyl-D-alanine + Two disacharide linked murein units, pentapeptide corsslinked tripeptide (A2pm->A2pm) (middle of chain)  (periplasm)
   Genes: WP_420809746.1

7. Murein L,D-carboxypeptidase (murein5px3p) (periplasm), EC 3.4.17.13
   H2O + Two disacharide linked murein units, pentapeptide corsslinked tripeptide (A2pm->A2pm) (middle of chain) → D-Alanyl-D-alanine + Two disacharide linked murein units, tripeptide crosslinked tripeptide (A2pm->A2pm) (middle of chain)  (periplasm)

8. Murein D,D-carboxypeptidase (murein5p5p) (periplasm), EC 3.4.16.4
   H2O + Two linked disacharide pentapeptide murein units (uncrosslinked, middle of chain) → D-Alanine + Two linked disacharide pentapeptide and tetrapeptide murein units (uncrosslinked, middle of chain)  (periplasm)
   Genes: WP_079214427.1 or WP_079215745.1 or WP_079217946.1 or WP_079218810.1

9. Murein D,D-carboxypeptidase (murein5p4p) (periplasm), EC 3.4.16.4
   H2O + Two linked disacharide pentapeptide and tetrapeptide murein units (uncrosslinked, middle of chain) → D-Alanine + Two linked disacharide tetrapeptide murein units (uncrosslinked, middle of chain)  (periplasm)
   Genes: WP_079214427.1 or WP_079215745.1 or WP_079217946.1 or WP_079218810.1

10. Murein polymerizing transglycosylase 2 (three linked units)
   Two linked disacharide pentapeptide murein units (uncrosslinked, middle of chain) [periplasm] + Undecaprenyl-diphospho-N-acetylmuramoyl-(N-acetylglucosamine)-L-ala-D-glu-meso-2,6-diaminopimeloyl-D-ala-D-ala [cytosol] → H+ [cytosol] + Three linked disacharide pentapeptide murein units (uncrosslinked, middle of chain) [periplasm] + Undecaprenyl diphosphate [cytosol]
   Genes: WP_079214515.1 or WP_079215853.1 or WP_420809746.1 or (WP_079214515.1 and WP_079215853.1) or (WP_079215853.1 and WP_079217114.1) or (WP_079215853.1 and WP_079217574.1) or (WP_079215853.1 and WP_420809746.1) or (WP_079214515.1 and WP_079215853.1 and WP_079217114.1) or (WP_079214515.1 and WP_079215853.1 and WP_079217574.1) or (WP_079215853.1 and WP_079217044.1 and WP_079217574.1) or (WP_079215853.1 and WP_079217114.1 and WP_420809746.1) or (WP_079215853.1 and WP_079217574.1 and WP_420809746.1)

11. Murein crosslinking transpeptidase 1A:(A2pm->D-ala) (periplasm)
   Three linked disacharide pentapeptide murein units (uncrosslinked, middle of chain) → 2 D-Alanine + Three disacharide linked murein units (pentapeptide crosslinked tetrapeptide (A2pm->D-ala) tetrapeptide corsslinked tetrapeptide (A2pm->D-ala)) (middle of chain)  (periplasm)
   Genes: WP_079217119.1 or WP_079217575.1 or WP_420809746.1 or (WP_079217119.1 and WP_079217575.1) or (WP_079217119.1 and WP_079217575.1 and WP_420809746.1)

12. Murein D,D-carboxypeptidase (murein5px4px4p) (periplasm), EC 3.4.16.4
   H2O + Three disacharide linked murein units (pentapeptide crosslinked tetrapeptide (A2pm->D-ala) tetrapeptide corsslinked tetrapeptide (A2pm->D-ala)) (middle of chain) → D-Alanine + Three disacharide linked murein units (tetrapeptide crosslinked tetrapeptide (A2pm->D-ala) & tetrapeptide corsslinked tetrapeptide (A2pm->D-ala)) (middle of chain)  (periplasm)
   Genes: WP_079214427.1 or WP_079215745.1 or WP_079217946.1 or WP_079218810.1

Genes: WP_079217119.1, WP_079217575.1, WP_420809746.1, WP_079214427.1, WP_079215745.1, WP_079217946.1, WP_079218810.1, WP_079214515.1, WP_079215853.1, WP_079215855.1, WP_079217114.1, WP_079217574.1, WP_079217044.1